AGORA2 Staphylococcus epidermidis NIH04003: Valine, leucine, and isoleucine metabolism
Organism: Staphylococcus epidermidis NIH04003
37 reactions and 32 genes.

- 2-methylbutanoyl-CoA(4-) + dihydrolipoamide <-> S-(2-Methylbutanoyl)-dihydrolipoamide + CoA in the cytosol. (S)-2-methylbutanoyl-CoA:enzyme N6-(dihydrolipoyl)lysine S-(2-methylbutanoyl)transferase (EC 2.3.1.168), encoded by HMPREF1387_RS07225. MetaNetX MNXR80058.
- dihydrolipoamide + Isovaleryl-CoA <-> S-(2-Methylbutanoyl)-dihydrolipoamide + CoA in the cytosol. 3-methylbutanoyl-CoA:enzyme N6-(dihydrolipoyl)lysine (EC 2.3.1.168), encoded by HMPREF1387_RS07225. MetaNetX MNXR80105.
- 2-Methyl-1-hydroxybutyl-TPP + lipoamide <-> S-(2-Methylbutanoyl)-dihydrolipoamide + Thiamine diphosphate in the cytosol. LPAMMBT2 (EC 1.2.4.4), encoded by HMPREF1387_RS07220 and HMPREF1387_RS07215. MetaNetX MNXR80309.
- 3-methyl-2-oxobutanoate + H+ + Thiamine diphosphate -> 2-Methyl-1-hydroxypropyl-TPP + CO2 in the cytosol. Branched-chain alpha-keto acid dehydrogenase, E1 component, beta subunit (EC 1.2.4.4), encoded by HMPREF1387_RS07220 and HMPREF1387_RS07215. MetaNetX MNXR75110.
- 2-Methyl-1-hydroxypropyl-TPP + lipoamide <-> S-(2-Methylpropanoyl)-dihydrolipoamide + Thiamine diphosphate in the cytosol. LPAMMPT (EC 1.2.4.4), encoded by HMPREF1387_RS07215 and HMPREF1387_RS07220. MetaNetX MNXR80306.
- dihydrolipoamide + isobutyryl-CoA(4-) <-> S-(2-Methylpropanoyl)-dihydrolipoamide + CoA in the cytosol. 2-methylpropanoyl-coa[c]:enzyme N6-(dihydrolipoyl)lysine (EC 2.3.1.168), encoded by HMPREF1387_RS07225. MetaNetX MNXR79575.
- 3-methyl-2-oxopentanoate + H+ + Thiamine diphosphate -> 2-Methyl-1-hydroxybutyl-TPP + CO2 in the cytosol. 3 methyl 2 oxopentanoate decarboxylase (EC 1.2.4.4), encoded by HMPREF1387_RS07220 and HMPREF1387_RS07215. MetaNetX MNXR80308.
- 4-methyl-2-oxopentanoate + H+ + Thiamine diphosphate -> 3-Methyl-1-hydroxybutyl-TPP + CO2 in the cytosol. 4-methyl-2-oxopentanoate decarboxylase (EC 1.2.4.4), encoded by HMPREF1387_RS07220 and HMPREF1387_RS07215. MetaNetX MNXR75112.
- 3-Methyl-1-hydroxybutyl-TPP + lipoamide <-> S-(3-Methylbutanoyl)-dihydrolipoamide + Thiamine diphosphate in the cytosol. LPAMMBT (EC 1.2.4.4), encoded by HMPREF1387_RS07220 and HMPREF1387_RS07215. MetaNetX MNXR80307.
- 2-Oxobutanoate + Hydroxy ethyl Thiamin diphosphate <-> (S)-2-Aceto-2-hydroxybutanoate + Thiamine diphosphate in the cytosol. (S)-2-Aceto-2-hydroxybutanoate pyruvate-lyase (carboxylating) (EC 2.2.1.6), encoded by 1155132.3.2175_6.peg or 1155132.3.2176_7.peg. MetaNetX MNXR79679.
- (S)-2-Aceto-2-hydroxybutanoate <-> (R)-3-Hydroxy-3-methyl-2-oxopentanoate in the cytosol. (S)-2-Aceto-2-hydroxybutanoate isomerase (EC 1.1.1.86, 5.4.99.3), encoded by (HMPREF1387_RS00895 or WP_002457057.1) or (HMPREF1387_RS00895 or WP_002457057.1). MetaNetX MNXR76597.
- (R)-2,3-Dihydroxy-3-methylpentanoate + NADP+ <-> (R)-3-Hydroxy-3-methyl-2-oxopentanoate + H+ + NADPH in the cytosol. (R)-2,3-Dihydroxy-3-methylpentanoate:NADP+ oxidoreductase (EC 1.1.1.86), encoded by (HMPREF1387_RS00895 or WP_002457057.1) or (HMPREF1387_RS00895 or WP_002457057.1). MetaNetX MNXR83171.
- (S)-2-Aceto-2-hydroxybutanoate + H+ + NADPH <-> (R)-2,3-Dihydroxy-3-methylpentanoate + NADP+ in the cytosol. ketol-acid reductoisomerase (2-Acetolactate) (EC 1.1.1.86), encoded by 1155132.3.2177.peg.
- (R)-2,3-Dihydroxy-3-methylpentanoate -> 3-methyl-2-oxopentanoate + H2O in the cytosol. Dihydroxy-acid dehydratase (2,3-dihydroxy-3-methylpentanoate) (EC 4.2.1.9), encoded by 1155132.3.2174.peg. MetaNetX MNXR79704.
- 2-Oxoglutarate + L-isoleucine <-> 3-methyl-2-oxopentanoate + L-glutamate in the cytosol. Isoleucine Transaminase (EC 2.6.1.42), encoded by 1155132.3.39_18.peg. Rhea 24804; KEGG R02199; MetaNetX MNXR96228.
- 2-Oxoglutarate + L-leucine <-> 4-methyl-2-oxopentanoate + L-glutamate in the cytosol. Leucine Transaminase (EC 2.6.1.42, 2.6.1.6, 2.6.1.67), encoded by 1155132.3.39_18.peg. Rhea 18324; KEGG R01090; MetaNetX MNXR96229.
- 2-Oxoglutarate + L-valine <-> 3-methyl-2-oxobutanoate + L-glutamate in the cytosol. Valine Transaminase (EC 2.6.1.42, 2.6.1.6), encoded by 1155132.3.39_18.peg. KEGG R01214; MetaNetX MNXR96230.
- 3-Carboxy-3-hydroxy-4-methylpentanoate + CoA + H+ <-> 3-methyl-2-oxobutanoate + Acetyl-CoA + H2O in the cytosol. 3-methyl-2-oxobutanoate synthase (EC 2.3.3.13, 4.1.3.12), encoded by 1155132.3.2178.peg. MetaNetX MNXR3135.
- H+ + Pyruvate + Thiamine diphosphate -> CO2 + Hydroxy ethyl Thiamin diphosphate in the cytosol. pyruvatethiamin diphosphate acetaldehydetransferase (EC 2.2.1.6), encoded by (HMPREF1387_RS03390 or EQW00_RS01655 [WP_002456741.1]) or (HMPREF1387_RS00905 and HMPREF1387_RS00900) or HMPREF1387_RS03790 or (HMPREF1387_RS09110 and HMPREF1387_RS09115) or (alsS [WP_001830666.1] or EQW00_RS04440 [WP_001830009.1]) or (HMPREF1387_RS03390 or EQW00_RS01655 [WP_002456741.1]). MetaNetX MNXR73600.
- (S)-2-Acetolactate + Thiamine diphosphate <-> Hydroxy ethyl Thiamin diphosphate + Pyruvate in the cytosol. 2-Acetolactate pyruvate-lyase (carboxylating) (EC 2.2.1.6), encoded by 1155132.3.2175_6.peg or 1155132.3.2176_7.peg. MetaNetX MNXR70454.
- H+ + 2 Pyruvate -> (S)-2-Acetolactate + CO2 in the cytosol. acetolactate synthase (EC 2.2.1.6), encoded by EQW00_RS04440 [WP_001830009.1] or alsS [WP_001830666.1]. MetaNetX MNXR68259.
- (S)-2-Acetolactate <-> 2-Oxo-3-hydroxyisovalerate in the cytosol. (S)-2-Acetolactate isomerase (EC 5.4.99.3, 1.1.1.86), encoded by 1155132.3.2177.peg. MetaNetX MNXR74397.
- (R)-2,3-Dihydroxy-3-methylbutanoate + NADP+ <-> 2-Oxo-3-hydroxyisovalerate + H+ + NADPH in the cytosol. ketol-acid reductoisomerase (2,3-dihydroxy-3-methylbutanoate) (EC 1.1.1.86), encoded by 1155132.3.2177.peg. MetaNetX MNXR74267.
- (R)-2,3-Dihydroxy-3-methylbutanoate + NADP+ <-> (S)-2-Acetolactate + H+ + NADPH in the cytosol. ketol-acid reductoisomerase (2,3-dihydroxy-3-methylbutanoate) (EC 1.1.1.86), encoded by 1155132.3.2177.peg. MetaNetX MNXR69294.
- S-Acetyldihydrolipoamide + Thiamine diphosphate -> Hydroxy ethyl Thiamin diphosphate + lipoamide in the cytosol. Lipoamide synthase (EC 1.2.4.1), encoded by HMPREF1387_RS09110 and HMPREF1387_RS09115. MetaNetX MNXR79609.
- 2 2-methylbutanoyl-CoA(4-) + O2 -> 2 2-methylcrotonoyl-CoA(4-) + 2 H2O in the cytosol. (S)-2-methylbutanoyl-CoA:oxygen 2,3-oxidoreductase (EC 1.3.8.1), encoded by HMPREF1387_RS05090. MetaNetX MNXR79601.
- 2 isobutyryl-CoA(4-) + O2 -> 2 2-Methylprop-2-enoyl-CoA + 2 H2O in the cytosol. acyl-CoA dehydrogenase (Isobutiryl-CoA) (EC 1.3.8.1), encoded by HMPREF1387_RS05090. MetaNetX MNXR428.
- L-leucine <-> (3R)-beta-Leucine in the cytosol. (2S)-alpha-Leucine 2,3-aminomutase, encoded by HMPREF1387_RS09355.
- (R)-2,3-Dihydroxy-3-methylbutanoate -> 3-methyl-2-oxobutanoate + H2O in the cytosol. dihydroxy-acid dehydratase (2,3-dihydroxy-3-methylbutanoate) (EC 4.2.1.9), encoded by 1155132.3.2174.peg. MetaNetX MNXR68691.
- 3-hydroxy-2-methylpropanoate + NAD+ -> 2-methyl-3-oxopropanoate + H+ + NADH in the cytosol. 3 hydroxyisobutyrate dehydrogenase (EC 1.1.1.31), encoded by HMPREF1387_RS04780 or EQW00_RS03020 [WP_002438397.1] or HMPREF1387_RS02845. MetaNetX MNXR2960.
- D-erythro-3-Methylmalate + NAD+ -> 2-Oxobutanoate + CO2 + NADH in the cytosol. (2R,3S)-3-methylmalate:NAD+ oxidoreductase, encoded by 1155132.3.2179.peg.
- 3-Carboxy-2-hydroxy-4-methylpentanoate + NAD+ <-> 3-Carboxy-4-methyl-2-oxopentanoate + H+ + NADH in the cytosol. 3-isopropylmalate dehydrogenase (EC 1.1.1.85), encoded by 1155132.3.2179.peg. MetaNetX MNXR3132.
- 3-Carboxy-4-methyl-2-oxopentanoate + H+ -> 4-methyl-2-oxopentanoate + CO2 in the cytosol. 2-Oxo-4-methyl-3-carboxypentanoate decarboxylation (EC 1.1.1.85), no gene assigned. MetaNetX MNXR3962.
- 3-Carboxy-2-hydroxy-4-methylpentanoate <-> 2-Isopropylmaleate + H2O in the cytosol. 3-isopropylmalate dehydratase (EC 4.2.1.33), encoded by 1155132.3.2180_15.peg or 1155132.3.2181_16.peg. MetaNetX MNXR3134.
- 2-Isopropylmaleate + H2O <-> 3-Carboxy-3-hydroxy-4-methylpentanoate in the cytosol. 2-isopropylmalate hydratase (EC 4.2.1.33), encoded by 1155132.3.2180_15.peg or 1155132.3.2181_16.peg. MetaNetX MNXR3133.
- 2-methylacetoacetyl-CoA(4-) + CoA -> Acetyl-CoA + Propanoyl-CoA in the cytosol. 2-Methylacetyl-CoA thiolase (EC 2.3.1.16), encoded by HMPREF1387_RS11200 or HMPREF1387_RS01785. MetaNetX MNXR342.
- H+ + L-valine <-> CO2 + Isobutylamine in the cytosol. L-Valine carboxy-lyase, encoded by HMPREF1387_RS00360 or EQW00_RS11505 [WP_001832221.1].